Generated by homology with MetaCyc database (JunGeng/Microbiota-D3): Calvin-Benson-Bassham cycle
Organism: Mitsuokella multacida DSM 20544
6 reactions and 6 genes.

1. phosphoglycerate kinase;3-phosphoglycerate kinase (PHOSGLYPHOS-RXN), EC 2.7.2.3
   ATP + 3-phospho-D-glycerate <=> ADP + 3-phospho-D-glyceroyl-phosphate  (system)
   Genes: MITSMUL_RS06415

2. transketolase;D-fructose 6-phosphate:D-glyceraldehyde-3-phosphate glycolaldehydetransferase (2TRANSKETO-RXN), EC 2.2.1.1
   D-erythrose 4-phosphate + D-xylulose 5-phosphate <=> beta-D-fructofuranose 6-phosphate + D-glyceraldehyde 3-phosphate  (system)
   Genes: tkt

3. transketolase;sedoheptulose-7-phosphate:D-glyceraldehyde-3-phosphate glycoaldehyde transferase (1TRANSKETO-RXN), EC 2.2.1.1
   Sedoheptulose7-phosphate + D-glyceraldehyde 3-phosphate <=> ribose-5-phosphate + D-xylulose 5-phosphate  (system)
   Genes: tkt

4. ribose-5-phosphate isomerase;ribose-5-phosphate isomerase A;ribose 5-phosphate isomerase (RIB5PISOM-RXN), EC 5.3.1.6
   ribose-5-phosphate <=> D-ribulose 5-phosphate  (system)
   Genes: MITSMUL_RS06655 or rpiB

5. ribulose-phosphate 3-epimerase;ribulose phosphate 3-epimerase;pentose-5-phosphate 3-epimerase (RIBULP3EPIM-RXN), EC 5.1.3.1
   D-ribulose 5-phosphate <=> D-xylulose 5-phosphate  (system)
   Genes: rpe

6. triose phosphate isomerase;D-glyceraldehyde-3-phosphate aldose-ketose-isomerase;triosephosphate isomerase;triose-phosphate isomerase (TRIOSEPISOMERIZATION-RXN), EC 5.3.1.1
   D-glyceraldehyde 3-phosphate <=> glycerone phosphate  (system)
   Genes: MITSMUL_RS06415 or tpiA

Genes: tkt, rpe, MITSMUL_RS06655, rpiB, MITSMUL_RS06415, tpiA